Shewanella_baltica_S32_bc27__testmultiplegenomes_RAST_fbamodel_SEED_model (TheMEMOLab/SalmonMicrobialGenomeAtlas_SMGA): Carbon fixation in photosynthetic organisms
Organism: Shewanella baltica
4 reactions and 4 genes.
The model file names no subsystems; reactions are grouped by the subsystem or pathway that their identifiers have in BiGG, VMH, KEGG or MetaCyc, so a group may be only a fragment of its pathway.

1. Sedoheptulose 1,7-bisphosphate D-glyceraldehyde-3-phosphate-lyase (rxn01334_c0), EC 4.1.2.-, 4.1.2.13
   Sedoheptulose 1,7-bisphosphate <-> Glycerone-phosphate + D-Erythrose4-phosphate  (cytosol_0)
   Genes: Shewanella_baltica_S32_bc27__testmultiplegenomes.RAST.CDS.3641

2. D fructose 6 phosphate D erythrose 4 phosphate lyase adding phosphate acetyl phosphate forming (rxn00548_c0), EC 4.1.2.22
   Phosphate + D-fructose-6-phosphate <-> H2O + Acetylphosphate + D-Erythrose4-phosphate  (cytosol_0)
   Genes: Shewanella_baltica_S32_bc27__testmultiplegenomes.RAST.CDS.1115

3. D Fructose 6 phosphate D glyceraldehyde 3 phosphate glycolaldehyde transferase (rxn00785_c0), EC 2.2.1.1
   D-fructose-6-phosphate + Glyceraldehyde3-phosphate <-> D-Xylulose5-phosphate + D-Erythrose4-phosphate  (cytosol_0)
   Genes: Shewanella_baltica_S32_bc27__testmultiplegenomes.RAST.CDS.3644

4. ATP:D-ribulose-5-phosphate 1-phosphotransferase (rxn01111_c0), EC 2.7.1.19
   ATP + D-Ribulose5-phosphate -> ADP + H+ + D-Ribulose 1,5-bisphosphate  (cytosol_0)
   Genes: Shewanella_baltica_S32_bc27__testmultiplegenomes.RAST.CDS.836

Genes: Shewanella_baltica_S32_bc27__testmultiplegenomes.RAST.CDS.3641, Shewanella_baltica_S32_bc27__testmultiplegenomes.RAST.CDS.1115, Shewanella_baltica_S32_bc27__testmultiplegenomes.RAST.CDS.3644, Shewanella_baltica_S32_bc27__testmultiplegenomes.RAST.CDS.836